A KEGG organism pathway
Organism: Listeria ivanovii subsp. londoniensis WSLC 30167 (Prokaryotes > Bacteria > Bacilli > Listeria)
Derived from the reference map by orthology, which does not show that the pathway is active here.

[Genes]
* JL58_07280: DNA mismatch repair protein MutS [K03555]
* JL58_06310: DNA mismatch repair protein MutS [K07456]
* JL58_07285: DNA mismatch repair protein MutL [K03572]
* JL58_09345: ATP-dependent DNA helicase PcrA [K03657; EC 5.6.2.4]
* JL58_07070: exodeoxyribonuclease VII large subunit [K03601; EC 3.1.11.6]
* JL58_07075: exodeoxyribonuclease VII small subunit [K03602; EC 3.1.11.6]
* JL58_08000: recombinase RecJ [K07462; EC 3.1.-.-]
* JL58_00405: single-stranded DNA-binding protein [K03111]
* JL58_13030: single-stranded DNA-binding protein [K03111]
* dnaE (JL58_08245): DNA polymerase III DnaE [K02337; EC 2.7.7.7]
* polC (JL58_06865): DNA polymerase III PolC [K03763; EC 2.7.7.7]
* JL58_00195: DNA polymerase III subunit beta [K02338; EC 2.7.7.7]
* JL58_14240: DNA polymerase III subunit gamma/tau [K02343; EC 2.7.7.7]
* JL58_07760: DNA polymerase III subunit delta [K02340; EC 2.7.7.7]
* JL58_00895: DNA polymerase III subunit delta' [K02341; EC 2.7.7.7]
* ligA (JL58_09340): NAD-dependent DNA ligase LigA [K01972; EC 6.5.1.2]
* JL58_00575: DNA methyltransferase [K06223; EC 2.1.1.72]

The pathway described above: Mismatch repair - Listeria ivanovii subsp. londoniensis WSLC 30167
KEGG pathway lia03430
Class: Genetic Information Processing > Replication and repair
